Reactions with no subsystem in Zymomonas mobilis
Subsystem of iZmobMBEL601 (opencobra/m_model_collection), a genome-scale metabolic model of Zymomonas mobilis. It holds 590 reactions.

reaction | equation | compartment | EC | gene rule | PMID
Glycolysis5 | bDGLC ⇌ GLC | cell | - | - | -
Glycolysis4 | ATP + GLC → G6P + ADP | cell | - | - | -
Glycolysis1 | G6P ⇌ bDG6P | cell | - | - | -
Glycolysis3 | bDG6P ⇌ F6P | cell | - | - | -
Glycolysis2 | G6P ⇌ F6P | cell | - | - | -
PPP8 | E4P + X5P ⇌ F6P + T3P1 | cell | - | - | -
FRUMAN3 | MAN6P ⇌ F6P | cell | - | - | -
SUC3 | ATP + FRU ⇌ F6P + ADP | cell | - | - | -
AMINUSUC5 | GLN + F6P ⇌ GLU + GA6P | cell | - | - | -
AMINUSUC1 | GA6P + AC ⇌ NAGP | cell | - | - | -
AMINUSUC11 | ACMU6P ⇌ LAC + NAGP | cell | - | - | -
PYR2 | SLGT ⇌ RGT + LAC | cell | - | - | -
PYR3 | PYR + NADH ⇌ LAC + NAD | cell | - | - | -
Transport14 | LAC → HEXT | cell | - | - | -
Energymetabolism1 | QH2 ⇌ Q + 4 HEXT | cell | - | - | -
Energymetabolism4 | ATP ⇌ PI + 2 HEXT + ADP | cell | - | - | -
Glutathione4 | OGT + NADPH + HEXT ⇌ 2 RGT + NADP | cell | - | - | -
PYR1 | RGT + MTGYX ⇌ SLGT | cell | - | - | -
Glutathione6 | RGT → CYSGLY + GLU | cell | - | - | -
Glutathione5 | CYSGLY → GLY + CYS | cell | - | - | -
Sulfur8 | CYS + OAHSER → AC + LLCT | cell | - | - | -
TCA2 | CIT ⇌ AC + OA | cell | - | - | -
Transport13 | AC → HEXT | cell | - | - | -
Transport1 | HEXT ⇌ NH3 | cell | - | - | -
Transport2 | HEXT ⇌ K | cell | - | - | -
Transport8 | ⇌ NA_Cell + HEXT | cell | - | - | -
Transport11 | HEXT + SOB → | cell | - | - | -
Transport26 | ACAL + HEXT → | cell | - | - | -
Transport29 | HEXT ⇌ PNTO | cell | - | - | -
Pantothenate6 | PNTO + ATP → ADP + 4PPNTO | cell | - | - | -
Pantothenate7 | 4PPNTO + CTP + CYS → CMP + 4PPNCYS + PPI | cell | - | - | -
Pantothenate8 | 4PPNCYS → CO2 + 4PPNTE | cell | - | - | -
Pantothenate10 | 4PPNTE + ATP → PPI + DPCOA | cell | - | - | -
Pantothenate11 | ATP + DPCOA → COA + ADP | cell | - | - | -
Pantothenate12 | 4PPNTO + ATP + CYS → AMP + 4PPNCYS + PPI | cell | - | - | -
TCA1 | OA + ACCOA → CIT + COA | cell | - | - | -
TCA3 | CIT ⇌ ICIT | cell | - | - | -
TCA4 | NADP + ICIT ⇌ NADPH + AKG + CO2 | cell | - | - | -
Nitrogen2 | GLN + AKG + NADPH → 2 GLU + NADP | cell | - | - | -
Nitrogen3 | NH3 + ATP + GLU ⇌ PI + GLN + ADP | cell | - | - | -
Nitrogen5 | GLN + NADH + AKG → 2 GLU + NAD | cell | - | - | -
ALA2 | ASP + AKG ⇌ GLU + OA | cell | - | - | -
ALA6 | GLU + PYR ⇌ ALA + AKG | cell | - | - | -
ALA7 | NH3 + NADPH + AKG ⇌ GLU + NADP | cell | - | - | -
GLY3 | PHP + GLU → AKG + 3PSER | cell | - | - | -
CYS18 | AKG + CYSTEATE ⇌ 3SPYR + GLU | cell | - | - | -
CYS19 | AKG + CYS ⇌ MPYR + GLU | cell | - | - | -
CYS24 | GLU + KMB → AKG + MET | cell | - | - | -
CYS20 | AKG + 3SLALA → GLU + 3SFPYR | cell | - | - | -
VAL7 | GLU + MOPENA → ILE + AKG | cell | - | - | -
VAL10 | OICAP + GLU ⇌ AKG + LEU | cell | - | - | -
LYS4 | NS26DP + AKG ⇌ NS2A6O + GLU | cell | - | - | -
VAL8 | GLU + MOBA → AKG + VAL | cell | - | - | -
LYS10 | AKG + ACCOA → HCT + COA | cell | - | - | -
ARG2 | GLU + NAGLUSAL ⇌ NAARON + AKG | cell | - | - | -
ARG16 | AKG + E4HGLU → HYDROXYAKG + GLU | cell | - | - | -
VAL23 | GLU + MOBA → AKG + VAL | cell | - | - | -
ARG21 | AKG + ORN ⇌ PYCA + GLU | cell | - | - | -
ARG5 | GLU + ACCOA → NAGLU + COA | cell | - | - | -
ARG4 | ATP + NAGLU → NAGLUYP + ADP | cell | - | - | -
ARG3 | NAGLUYP + NADPH ⇌ PI + NAGLUSAL + NADP | cell | - | - | -
ARG22 | NAARON + GLU ⇌ ORN + NAGLU | cell | - | - | -
ARG8 | ORN → PTRC + CO2 | cell | - | - | -
CYS8 | DSAM + PTRC → SPMD + 5MTA | cell | - | - | -
Smallpool | 0.765 SPMD + 0.141 FAD + 0.149 NADP + 0.145 COA + 0.01 ACP + 0.243 FMN + 0.167 NAD + 0.249 THF + 1.26 PTRC → SMALL_MOLECULES | cell | - | - | -
Rxn_Biomass | 0.038 SMALL_MOLECULES + 0.605 PROTEIN + 0.028 HOPANOIDS + 0.195 RNA + 0.025 GLYCOGEN + 0.025 PEPTIDO + 0.053 PHOSPHOLIPID + 0.004 TAG + 16.45 ATP + 0.027 DNA → 16.45 PI + 16.45 ADP | cell | - | - | -
CYS9 | 5MTA → AD + 5MTR | cell | - | - | -
Purine3 | PRPP + AD → AMP + PPI | cell | - | - | -
Purine32 | R1P + AD ⇌ ADN + PI | cell | - | - | -
Purine30 | ADN → NH3 + INS | cell | - | - | -
CYS4 | SAH ⇌ ADN + HCYS | cell | - | - | -
CYS5 | HCYS + MTHF ⇌ MET + THF | cell | - | - | -
CYS6 | ATP + MET → PPI + SAM + PI | cell | - | - | -
CYS23 | MET → OBUT + NH3 + MTE | cell | - | - | -
PROP1 | COA + OBUT ⇌ FORT + PPACOA | cell | - | - | -
Onefolate3 | FORT + ATP + THF → PI + ADP + FTHF | cell | - | - | -
Purine5 | FTHF + GAR → THF + FGAR | cell | - | - | -
Purine6 | FGAR + GLN + ATP → PI + ADP + FGAM + GLU | cell | - | - | -
Purine7 | ATP + FGAM → ADP + PI + AIR | cell | - | - | -
Purine8 | CO2 + ATP + AIR ⇌ PI + ADP + NCAIR | cell | - | - | -
Purine9 | NCAIR ⇌ CAIR | cell | - | - | -
Purine10 | CAIR + ASP + ATP ⇌ PI + ADP + SAICAR | cell | - | - | -
Purine11 | SAICAR ⇌ FUM + AICAR | cell | - | - | -
Purine12 | FTHF + AICAR ⇌ THF + PRFICA | cell | - | - | -
Purine13 | PRFICA ⇌ IMP | cell | - | - | -
Purine26 | IMP + NAD → NADH + XMP | cell | - | - | -
Purine22 | ATP + XMP + GLN → AMP + GMP + GLU + PPI | cell | - | - | -
ARG6 | ATP + GLU → GLUP + ADP | cell | - | - | -
ARG7 | NADPH + GLUP → PI + GLUGSAL + NADP | cell | - | - | -
HIS7 | IMACP + GLU → AKG + HISOLP | cell | - | - | -
PHE18 | AKG + PHE ⇌ PHPYR + GLU | cell | - | - | -
PHE19 | AKG + TYR ⇌ HPHPYR + GLU | cell | - | - | -
Cyanoamin3 | GLU + CYAALA → GLUCYALA | cell | - | - | -
Cyanoamin4 | APRCN + GLU → GLUAPRCN | cell | - | - | -
DGLN1 | GLU ⇌ DGLU | cell | - | - | -
DGLN2 | UDPNAMA + DGLU + ATP → PI + ADP + UDPNAMAG | cell | - | - | -
LYS8 | MDAP + ATP + UDPNAMAG → PI + ADP + UNAGD | cell | - | - | -
LYS9 | AA + UNAGD + ATP → PI + UNAGDA + ADP | cell | - | - | -
Peptidoglycan1 | UNAGDA + UDCPP → UAGMDA + UMP + PI | cell | - | - | -
Peptidoglycan2 | UAGMDA + UDPNAG → UDP + UAAGMDA | cell | - | - | -
Peptidoglycan3 | UAAGMDA → UDCPDP + PEPTIDO | cell | - | - | -
Peptidoglycan4 | UDCPDP → UDCPP + PI | cell | - | - | -
Pyrimidine9 | ATP + UMP ⇌ UDP + ADP | cell | - | - | -
Pyrimidine23 | UMP ⇌ PI + URI | cell | - | - | -
Glutathione1 | CYS + ATP + GLU → ADP + PI + GC | cell | - | - | -
Glutathione2 | GC → CYS + GLY | cell | - | - | -
Rxn_PROTEIN | 0.447 LYS + 0.145 MET + 0.019 PHE + 0.391 PRO + 2.144 ALA + 0.415 THR + 0.317 ARG + 0.093 TRP + 44.92 ATP + 0.435 ASN + 0.122 TYR + 0.435 ASP + 1.057 VAL + 1.903 GLY + 0.037 CYS + 0.308 GLN + 0.307 GLU + 0.383 SER + 0.672 ILE + 0.146 HIS + 0.672 LEU → PROTEIN + 44.92 PI + 44.92 ADP | cell | - | - | -
Purine4 | GLY + ATP + PRAM ⇌ PI + ADP + GAR | cell | - | - | -
Onefolate5 | GAR + METHF → THF + FGAR | cell | - | - | -
GLY6 | THF + SER → GLY + METTHF | cell | - | - | -
GLY7 | SUCCOA + GLY → COA + CO2 + ALAV | cell | - | - | -
Porphyrin7 | 2 ALAV → PBG | cell | - | - | -
Porphyrin1 | 4 PBG → HMB + 4 NH3 | cell | - | - | -
Porphyrin2 | HMB → UPRG | cell | - | - | -
Porphyrin3 | 2 SAM + UPRG → PC2 + 2 SAH | cell | - | - | -
Porphyrin10 | PC2 + NAD → SHCL + NADH | cell | - | - | -
Porphyrin8 | SHCL + Fe → SHEME | cell | - | - | -
Porphyrin4 | UPRG → 4 CO2 + CPP | cell | - | - | -
Porphyrin5 | O2 + CPP → 2 CO2 + PPHG | cell | - | - | -
Porphyrin11 | CPP + 2 SAM → 2 CO2 + 2 MET + 2 DA + PPHG | cell | - | - | -
Purine37 | DA → DIN + NH3 | cell | - | - | -
Purine38 | DAMP ⇌ PI + DA | cell | - | - | -
Porphyrin9 | UPRG → 4 CO2 + CPP | cell | - | - | -
GLY8 | THR ⇌ GLY + ACAL | cell | - | - | -
Glycolysis19 | NADH + ACAL ⇌ NAD + ETH | cell | - | - | -
GLY17 | ATHR ⇌ ETH + GLY | cell | - | - | -
Transport23 | ETH → HEXT | cell | - | - | -
Glutathione3 | GLY + GC + ATP → PI + ADP + RGT | cell | - | - | -
Glutathione8 | RGT + RX → RSGSH + HAL | cell | - | - | -
Glutathione9 | RSGSH → RSCYSGLY + GLU | cell | - | - | -
Vitamin5 | OHB + GLU ⇌ PHT + AKG | cell | - | - | -
Vitamin6 | PHT → 4HLT + PI | cell | - | - | -
Vitamin8 | NAD + PHT → NADH + AOPOB | cell | - | - | -
Folate6 | ATP + GLU + DHPT → PI + ADP + DHF | cell | - | - | -
Folate8 | DHF + NADPH → NADP + THF | cell | - | - | -
Folate15 | NAD + DHF ⇌ NADH + FL | cell | - | - | -
Folate16 | NADP + DHF ⇌ NADPH + FL | cell | - | - | -
Folate17 | 2 NADH + FL → THF + 2 NAD | cell | - | - | -
Folate18 | 2 NADPH + FL → THF + 2 NADP | cell | - | - | -
Onefolate4 | NADH + DHF → THF + NAD | cell | - | - | -
Glutathione10 | RSCYSGLY → RSCYS + GLY | cell | - | - | -
Methane2 | FADH2 + METTHF ⇌ FAD + MTHF | cell | - | - | -
Pyrimidine20 | DUMP + METTHF → DTMP + DHF | cell | - | - | -
Pyrimidine21 | DTMP + ATP ⇌ DTDP + ADP | cell | - | - | -
Pyrimidine22 | DTDP + ATP ⇌ ADP + DTTP | cell | - | - | -
Rxn_DNA | 0.75 DCTP + 0.869 DATP + 0.869 DTTP + 0.75 DGTP + 4.4 ATP → 4.4 PI + 4.4 ADP + DNA + 3.237 PPI | cell | - | - | -
Pyrimidine29 | DTMP → PI + DT | cell | - | - | -
Pyrimidine30 | DT + ATP → ADP + DTMP | cell | - | - | -
Pantothenate2 | METTHF + MOBA → AKP + THF | cell | - | - | -
Pantothenate3 | AKP + NADPH → PANT + NADP | cell | - | - | -
Pantothenate4 | ATP + PANT + bALA → AMP + PNTO + PPI | cell | - | - | -
Onefolate2 | METHF + NADPH ⇌ NADP + METTHF | cell | - | - | -
Novobiocin1 | PHEN + NAD ⇌ HPHPYR + NADH + CO2 | cell | - | - | -
PHE17 | PHEN ⇌ PHPYR + CO2 | cell | - | - | -
HIS8 | HISOLP → HISOL + PI | cell | - | - | -
HIS9 | NAD + HISOL → HISAL + NADH | cell | - | - | -
HIS10 | HISAL + NAD → NADH + HIS | cell | - | - | -
Purine14 | GMP + ATP ⇌ GDP + ADP | cell | - | - | -
Purine20 | GMP → GSN + PI | cell | - | - | -
Purine23 | XMP → PI + XTSN | cell | - | - | -
Purine40 | ATP + XMP + GLN → AMP + GMP + GLU + PPI | cell | - | - | -
Purine49 | NH3 + ATP + XMP → AMP + GMP + PPI | cell | - | - | -
Purine27 | IMP → PI + INS | cell | - | - | -
Purine28 | ASP + IMP + GTP ⇌ PI + ASUC + GDP | cell | - | - | -
Purine29 | ASUC ⇌ FUM + AMP | cell | - | - | -
TCA5 | FUM ⇌ MAL | cell | - | - | -
PYR6 | NAD + MAL ⇌ NADH + CO2 + PYR | cell | - | - | -
Glycolysis14 | THPP + PYR → CO2 + 2HETHPP | cell | - | - | -
Glycolysis15 | LIPO + 2HETHPP → ADLIPO + THPP | cell | - | - | -
Glycolysis16 | ADLIPO + COA → ACCOA + DLIPO | cell | - | - | -
AMINUSUC3 | GA1P + ACCOA → COA + NAG1P | cell | - | - | -
AMINUSUC2 | UTP + NAG1P ⇌ UDPNAG + PPI | cell | - | - | -
AMINUSUC6 | PEP + UDPNAG → UDPNAGEP + PI | cell | - | - | -
AMINUSUC7 | UDPNAGEP + NADPH → NADP + UDPNAM | cell | - | - | -
DGLN3 | ALA + UDPNAM + ATP → PI + ADP + UDPNAMA | cell | - | - | -
AMINUSUC9 | NADH + UDPNAGEP → UDPNAM + NAD | cell | - | - | -
Terpenoid15 | THBH + UDPNAG → THBHET + THBHGA | cell | - | - | -
Terpenoid16 | THBHGA ⇌ THBHET | cell | - | - | -
Rxn_Hopanoids | 0.024 HOPENE + 0.692 THBHGA + 0.579 THBHET + 0.07 HOPANOL + 0.11 THBH → HOPANOIDS | cell | - | - | -
PYR7 | CO2 + ACCOA + ATP → PI + ADP + MALCOA | cell | - | - | -
Fattyacid1 | ACP + MALCOA ⇌ COA + MALACP | cell | - | - | -
Fattyacid3 | 10 NADPH + ACACP + 5 MALACP → 10 NADP + 5 CO2 + 5 ACP + C120ACP | cell | - | - | -
Fattyacid2 | ACACP + COA ⇌ ACCOA + ACP | cell | - | - | -
Sulfur5 | HSER + ACCOA ⇌ OAHSER + COA | cell | - | - | -
CYS1 | SER + ACCOA ⇌ COA + ASER | cell | - | - | -
CYS2 | H2S + ASER → CYS + AC | cell | - | - | -
CYS16 | ASER + RTHIO + HO3S2 → AC + CYS + H2SO3 + OTHIO | cell | - | - | -
Sulfur4 | 3 NADPH + H2SO3 → 3 NADP + H2S | cell | - | - | -
CYS3 | NH3 + PYR + H2S → CYS | cell | - | - | -
Pyrimidine31 | OTHIO + NADPH → NADP + RTHIO | cell | - | - | -
Sulfur3 | RTHIO + PAPS → PAP + H2SO3 + OTHIO | cell | - | - | -
Sulfur7 | PAP → AMP + PI | cell | - | - | -
Purine15 | RTHIO + GDP → OTHIO + DGDP | cell | - | - | -
Purine17 | ATP + DGMP ⇌ ADP + DGDP | cell | - | - | -
Purine47 | PEP + DGDP → DGTP + PYR | cell | - | - | -
Purine18 | DGTP → DG + 3 PI | cell | - | - | -
Purine19 | DGMP ⇌ PI + DG | cell | - | - | -
Purine48 | DGTP → DGMP + PPI | cell | - | - | -
Glycolysis18 | PYR → ACAL + CO2 | cell | - | - | -
PYR5 | COA + PYR → FORT + ACCOA | cell | - | - | -
VAL6 | ACCOA + MOBA → IPPMAL + COA | cell | - | - | -
VAL9 | NAD + IPPMAL → NADH + OICAP | cell | - | - | -
VAL24 | IPPMAL ⇌ IPPMALE | cell | - | - | -
VAL11 | MOBA + ACCOA → IPPMAL + COA | cell | - | - | -
GLX4 | GLX + PYR ⇌ HYDROXYAKG | cell | - | - | -
BUT1 | PYR + TPP → HTPP + CO2 | cell | - | - | -
VAL2 | HTPP + OBUT → ABUT + TPP | cell | - | - | -
VAL3 | ABUT ⇌ HMOPENT | cell | - | - | -
VAL17 | ABUT ⇌ HMOPENT | cell | - | - | -
VAL19 | HMOPENT + NADPH ⇌ NADP + DHMP | cell | - | - | -
VAL21 | DHMP → MOPENA | cell | - | - | -
Thiamine3 | THMP + ATP ⇌ TPP + ADP | cell | - | - | -
VAL5 | PYR + HTPP → ACLAC + TPP | cell | - | - | -
C5B2 | ACLAC → ACTN + CO2 | cell | - | - | -
Transport18 | ACTN → HEXT | cell | - | - | -
VAL18 | ACLAC ⇌ HMOBA | cell | - | - | -
VAL20 | HMOBA + NADPH ⇌ DHMB + NADP | cell | - | - | -
VAL4 | DHMB → MOBA | cell | - | - | -
Pantothenate1 | ACLAC + NADPH ⇌ MOBA + NADP | cell | - | - | -
VAL22 | DHMB → MOBA | cell | - | - | -
VAL15 | PYR + HTPP → ACLAC + TPP | cell | - | - | -
VAL16 | HTPP + OBUT → ABUT + TPP | cell | - | - | -
C5B1 | 2 PYR → ACLAC + CO2 | cell | - | - | -
Purine46 | PYR + GTP ⇌ PEP + GDP | cell | - | - | -
Glycolysis12 | 2PG ⇌ PEP | cell | - | - | -
Glycolysis13 | PEP + ADP → ATP + PYR | cell | - | - | -
Purine51 | PYR + DATP ⇌ DADP + PEP | cell | - | - | -
Purine36 | ATP + DAMP ⇌ DADP + ADP | cell | - | - | -
PYR4 | PEP + CO2 → PI + OA | cell | - | - | -
PYR8 | NDP + PEP → NTP + PYR | cell | - | - | -
GLY5 | SER ⇌ NH3 + PYR | cell | - | - | -
LYS1 | ASPSA + PYR → D23PIC | cell | - | - | -
LYS2 | NADPH + D23PIC → PIP26DX + NADP | cell | - | - | -
LYS3 | SUCCOA + PIP26DX → NS2A6O + COA | cell | - | - | -
LYS13 | NADH + D23PIC → PIP26DX + NAD | cell | - | - | -
Terpenoid1 | T3P1 + PYR → DX5P + CO2 | cell | - | - | -
Thiamine5 | DX5P + TYR + C15815 → THZP | cell | - | - | -
Thiamine2 | AHMPP + THZP → PPI + THMP | cell | - | - | -
Vitamin7 | AOPP + DX5P → P5P + PI | cell | - | - | -
Vitamin4 | O2 + P5P ⇌ H2O2 + PL5P | cell | - | - | -
Vitamin2 | PDLA5P + O2 ⇌ NH3 + H2O2 + PL5P | cell | - | - | -
Terpenoid2 | DX5P + NADPH → MDE4P + NADP | cell | - | - | -
Terpenoid3 | CTP + MDE4P → PPI + CDPMDE | cell | - | - | -
Terpenoid4 | CDPMDE + ATP → ADP + 2PCDPMDE | cell | - | - | -
Terpenoid5 | 2PCDPMDE → MDECPP + CMP | cell | - | - | -
Terpenoid6 | NADH + MDECPP → NAD + HMB4PP | cell | - | - | -
Terpenoid7 | NADH + HMB4PP → IPPP + NAD | cell | - | - | -
Terpenoid8 | IPPP → DMPP | cell | - | - | -
Terpenoid9 | IPPP + DMPP → GPP + PPI | cell | - | - | -
Terpenoid10 | GPP + IPPP → FPP + PPI | cell | - | - | -
Terpenoid11 | 2 FPP + NADPH → 2 PPI + NADP + SQL | cell | - | - | -
Terpenoid12 | SQL → 5 HOPENE | cell | - | - | -
Terpenoid14 | HOPENE → THBH | cell | - | - | -
Terpenoid13 | SQL → HOPANOL | cell | - | - | -
Terpenoid21 | IPP + FPP → GGPP + PPI | cell | - | - | -
Terpenoid22 | GGPP + 7 IPP → 7 PPI + UDCPP | cell | - | - | -
Terpenoid18 | NADPH + HMB4PP → NADP + IPPP | cell | - | - | -
Terpenoid19 | NADH + HMB4PP → DMPP + NAD | cell | - | - | -
Terpenoid20 | HMB4PP + NADPH → NADP + DMPP | cell | - | - | -
Terpenoid17 | 2 RFD + MDECPP → 2 OFD + HMB4PP | cell | - | - | -
PHE1 | E4P + PEP → 3DDAH7P + PI | cell | - | - | -
PHE2 | 3DDAH7P → DOT + PI | cell | - | - | -
PHE3 | DOT ⇌ DHSK | cell | - | - | -
PHE4 | SME + NADP ⇌ DHSK + NADPH | cell | - | - | -
PHE6 | SME5P + PEP ⇌ 3PSME + PI | cell | - | - | -
PHE7 | 3PSME → CHOR + PI | cell | - | - | -
PHE14 | NH3 + CHOR → PYR + AN | cell | - | - | -
PHE13 | PRPP + AN → NPRAN + PPI | cell | - | - | -
PHE12 | NPRAN → CPAD5P | cell | - | - | -
PHE11 | CPAD5P → CO2 + IGP | cell | - | - | -
PHE8 | T3P1 + INDOLE ⇌ IGP | cell | - | - | -
PHE10 | IGP + SER ⇌ T3P1 + TRP | cell | - | - | -
Glycolysis7 | FDP ⇌ T3P2 + T3P1 | cell | - | - | -
Glycolysis8 | T3P1 ⇌ T3P2 | cell | - | - | -
FRUMAN4 | F1P ⇌ T3P1 + T3P2 | cell | - | - | -
Glycolysis9 | PI + T3P1 + NAD ⇌ NADH + 13DPG | cell | - | - | -
Glycolysis10 | 13DPG + ADP ⇌ 3PG + ATP | cell | - | - | -
Glycolysis11 | 3PG ⇌ 2PG | cell | - | - | -
GLX1 | 2PG → GLYCOLATE + PPI | cell | - | - | -
GLX2 | NADP + GLYCOAL ⇌ NADPH + GLYCOLATE | cell | - | - | -
GLY1 | ADP + 3PG ⇌ ATP + DGLYCERATE | cell | - | - | -
Glycerophospholipid16 | DGLYCERATE + NADPH ⇌ NADP + GLAL | cell | - | - | -
GLY2 | NAD + 3PG → NADH + PHP | cell | - | - | -
PPP9 | X5P + R5P ⇌ T3P1 + S7P | cell | - | - | -
Glycerophospholipid1 | T3P2 + NADPH ⇌ GL3P + NADP | cell | - | - | -
Glycerophospholipid2 | 0.42 C140ACP + 0.007 C141ACP + 0.175 C161ACP + GL3P + 0.254 C160ACP + 0.007 C120ACP + 0.112 C181ACP + 0.013 C180ACP → ACP + AGL3P | cell | - | - | -
Glycerophospholipid3 | AGL3P + 0.42 C140ACP + 0.007 C141ACP + 0.254 C160ACP + 0.007 C120ACP + 0.112 C181ACP + 0.175 C161ACP + 0.013 C180ACP → PA + ACP | cell | - | - | -
Glycerophospholipid4 | PA + CTP ⇌ CDPDG + PPI | cell | - | - | -
INOP2 | CDPDG + INSTOL → PINSTOL + CMP | cell | - | - | -
Rxn_Phospholipid | 0.054 PG + 0.118 CL + 0.25 PC + 0.141 PINSTOL + 0.655 PE → PHOSPHOLIPID | cell | - | - | -
Glycerophospholipid5 | CDPDG + SER → CMP + PS | cell | - | - | -
Glycerophospholipid9 | PS → PE + CO2 | cell | - | - | -
Glycerophospholipid10 | PE + SAM → PNME + SAH | cell | - | - | -
Glycerophospholipid11 | SAM + PNME → PNDME + SAH | cell | - | - | -
Glycerophospholipid12 | PNDME + SAM → SAH + PC | cell | - | - | -
Glycerophospholipid6 | GL3P + CDPDG ⇌ PGP + CMP | cell | - | - | -
Glycerophospholipid8 | PGP → PI + PG | cell | - | - | -
Glycerophospholipid7 | PG + CDPDG ⇌ CL + CMP | cell | - | - | -
Glycerophospholipid13 | 2 PG → GL + CL | cell | - | - | -
Glycerophospholipid17 | GL3P + ACYCOA ⇌ AGL3P + COA | cell | - | - | -
Glycerophospholipid18 | ACYCOA + AGL3P → COA + PA | cell | - | - | -
Rxn_Phospholipid3 | AGL3P + 0.1 C140ACP + 0.78 C181ACP + 0.1 C160ACP + 0.02 C161ACP → PA + ACP | cell | - | - | -
Rxn_Phospholipid2 | 0.1 C140ACP + 0.78 C181ACP + GL3P + 0.1 C160ACP + 0.02 C161ACP → ACP + AGL3P | cell | - | - | -
Rxn_TAGs | 0.111 C180ACP + 1.235 GL3P + 0.445 C140ACP + 0.222 C141ACP + 0.593 C161ACP + 0.556 C160ACP + 1.112 C181ACP + 0.408 C120ACP + 0.259 C190ACP → 1.235 PI + 3.705 ACP + TAG | cell | - | - | -
Nicotinate6 | ISUCC + T3P2 → QA + PI | cell | - | - | -
Nicotinate5 | PRPP + QA → NAMN + PPI + CO2 | cell | - | - | -
Nicotinate2 | NAMN + ATP ⇌ PPI + NAAD | cell | - | - | -
Nicotinate4 | NH3 + NAAD + ATP → NAD + PPI + AMP | cell | - | - | -
Nicotinate9 | NAMN → NAMNS + PI | cell | - | - | -
PHE15 | GLN + CHOR → GLU + PYR + AN | cell | - | - | -
PHE16 | CHOR ⇌ PHEN | cell | - | - | -
PHE20 | PHEN + ASP → OA + AG | cell | - | - | -
PHE21 | AG → CO2 + PHE | cell | - | - | -
PHE22 | AG + NAD → NADH + CO2 + TYR | cell | - | - | -
Thiamine6 | C15815 + TYR + IMGLY → THZP | cell | - | - | -
PHE23 | NADP + AG → CO2 + NADPH + TYR | cell | - | - | -
Folate7 | GLN + CHOR → GLU + ADCHOR | cell | - | - | -
Folate9 | ADCHOR → PABA + PYR | cell | - | - | -
Folate4 | PABA + AHHMP → DHPT | cell | - | - | -
Folate5 | PABA + AHHMD → PPI + DHPT | cell | - | - | -
Purine16 | GTP + RTHIO → DGTP + OTHIO | cell | - | - | -
Purine34 | ATP + RTHIO → DATP + OTHIO | cell | - | - | -
Purine35 | ADP + RTHIO → OTHIO + DADP | cell | - | - | -
Pyrimidine4 | UTP + RTHIO → OTHIO + DUTP | cell | - | - | -
Pyrimidine17 | DUTP → DUMP + PPI | cell | - | - | -
Pyrimidine18 | ATP + DUMP ⇌ ADP + DUDP | cell | - | - | -
Pyrimidine14 | CTP + RTHIO → DCTP + OTHIO | cell | - | - | -
Pyrimidine5 | ATP + DCDP ⇌ ADP + DCTP | cell | - | - | -
Pyrimidine35 | DCTP → DUTP + NH3 | cell | - | - | -
Pyrimidine15 | CDP + RTHIO → OTHIO + DCDP | cell | - | - | -
Pyrimidine16 | ATP + DCMP ⇌ ADP + DCDP | cell | - | - | -
Pyrimidine19 | RTHIO + UDP → OTHIO + DUDP | cell | - | - | -
Selenoamin5 | SELD + ASER → AC + SCYS | cell | - | - | -
Fattyacid4 | ACACP + 6 MALACP + 12 NADPH → 6 CO2 + C140ACP + 12 NADP + 6 ACP | cell | - | - | -
Fattyacid5 | 11 NADPH + ACACP + 6 MALACP → 11 NADP + 6 CO2 + C141ACP + 6 ACP | cell | - | - | -
Fattyacid6 | 14 NADPH + ACACP + 7 MALACP → 7 CO2 + 14 NADP + 7 ACP + C160ACP | cell | - | - | -
Fattyacid7 | 13 NADPH + ACACP + 7 MALACP → 13 NADP + 7 CO2 + 7 ACP + C161ACP | cell | - | - | -
Fattyacid8 | ACACP + 8 MALACP + 16 NADPH → 16 NADP + C180ACP + 8 CO2 + 8 ACP | cell | - | - | -
Fattyacid9 | 15 NADPH + ACACP + 8 MALACP → 8 CO2 + 15 NADP + C181ACP + 8 ACP | cell | - | - | -
Fattyacid10 | C181ACP → C190ACP | cell | - | - | -
Glycolysis17 | DLIPO + NAD → NADH + LIPO | cell | - | - | -
Transport7 | MAL → HEXT | cell | - | - | -
TCA6 | FADH2 + FUM ⇌ FAD + SUCC | cell | - | - | -
TCA7 | PI + ADP + SUCCOA ⇌ COA + SUCC + ATP | cell | - | - | -
Transport5 | SUCC → HEXT | cell | - | - | -
Energymetabolism6 | QH2 + FUM → SUCC + Q | cell | - | - | -
Energymetabolism8 | Q + NADH → QH2 + NAD | cell | - | - | -
Energymetabolism7 | 2 FAD + QH2 → 2 FADH2 + Q + 2 HEXT | cell | - | - | -
Pyrimidine6 | Q + DOROA ⇌ OROA + QH2 | cell | - | - | -
Pyrimidine7 | OROA + PRPP ⇌ OMP + PPI | cell | - | - | -
Pyrimidine8 | OMP → UMP + CO2 | cell | - | - | -
LYS12 | ARGSUCC ⇌ ARG + FUM | cell | - | - | -
ARG1 | ARG → ORN + UREA | cell | - | - | -
ARG11 | ORN ⇌ NH3 + PRO | cell | - | - | -
ARG9 | PRO + NADP ⇌ PYCA + NADPH | cell | - | - | -
ARG12 | PRO + NAD ⇌ NADH + PYCA | cell | - | - | -
ARG20 | CAP + ORN ⇌ CITR + PI | cell | - | - | -
LYS11 | ASP + ATP + CITR ⇌ ARGSUCC + AMP + PPI | cell | - | - | -
ARG10 | SUCCOA + ARG → SUCCARG + COA | cell | - | - | -
ARG18 | SUCCARG → SUCCORN + 2 NH3 + CO2 | cell | - | - | -
Transport6 | FUM → HEXT | cell | - | - | -
Purine39 | ASP + IMP + GTP → PI + ASUC + GDP | cell | - | - | -
Thiamine1 | AIR → AHM | cell | - | - | -
Onefolate1 | FTHF ⇌ METHF | cell | - | - | -
Onefolate6 | FTHF + ATP → ADP + METHF + PI | cell | - | - | -
CYS22 | HCYS + MTGLU → MET + TGLU | cell | - | - | -
CYS10 | 5MTR + ATP → 5MTRP + ADP | cell | - | - | -
CYS11 | 5MTRP ⇌ 5MTR1P | cell | - | - | -
CYS12 | 5MTR1P → DKMPP | cell | - | - | -
CYS13 | DKMPP → FORT + KMB | cell | - | - | -
CYS14 | GLN + KMB → MET + GLU | cell | - | - | -
GLY4 | 3PSER → PI + SER | cell | - | - | -
CYS15 | SER → 2AA | cell | - | - | -
PHE9 | INDOLE + SER → TRP | cell | - | - | -
DALA1 | ALA ⇌ DALA | cell | - | - | -
DALA2 | 2 DALA + ATP → ADP + AA + PI | cell | - | - | -
Peptidoglycan5 | DALA + PPEPTIDO → PEPTIDO | cell | - | - | -
Biotin1 | CHCOA + ALA ⇌ CO2 + COA + AONA | cell | - | - | -
Biotin2 | AONA + SAM ⇌ DANNA + SAMOB | cell | - | - | -
Biotin3 | CO2 + DANNA + ATP ⇌ PI + ADP + DTB | cell | - | - | -
Biotin4 | 2 SAM + S + DTB → BT + 2 MET + 2 DA | cell | - | - | -
Biotin5 | BT + ATP → PPI + B5AMP | cell | - | - | -
Purine2 | PRPP + GLN → GLU + PPI + PRAM | cell | - | - | -
Pyrimidine3 | CO2 + 2 ATP + GLN → PI + CAP + 2 ADP + GLU | cell | - | - | -
Pyrimidine2 | CAP + ASP → PI + CAASP | cell | - | - | -
Pyrimidine1 | CAASP ⇌ DOROA | cell | - | - | -
Pyrimidine12 | GLN + ATP + UTP → PI + ADP + CTP + GLU | cell | - | - | -
Pyrimidine11 | ATP + CDP ⇌ ADP + CTP | cell | - | - | -
Pyrimidine32 | CTP → NH3 + UTP | cell | - | - | -
PGLUCCON2 | G1P + UTP ⇌ UDPG + PPI | cell | - | - | -
PGLUCCON1 | UDPG + 2 NAD ⇌ 2 NADH + UDPGLC | cell | - | - | -
AMINUSUC10 | UDPGLC → UDPIDU | cell | - | - | -
Sphingolipid1 | ACSPG + UDPG → UDP + GLUCM | cell | - | - | -
Pyrimidine10 | UDP + ATP ⇌ ADP + UTP | cell | - | - | -
Pyrimidine33 | NH3 + ATP + UTP → PI + CTP + ADP | cell | - | - | -
Rxn_RNA | 0.667 ATP + 0.929 GTP + 0.718 CTP + 0.786 UTP → 1.24 PI + RNA + 1.24 ADP + 3.1 PPI | cell | - | - | -
Pyrimidine34 | UTP → PPI + UMP | cell | - | - | -
HIS5 | PRLP + GLN → GLU + AICAR + DIMGP | cell | - | - | -
HIS6 | DIMGP → IMACP | cell | - | - | -
Glutathione7 | ICIT + NADP → CO2 + NADPH + AKG | cell | - | - | -
Sulfur6 | LLCT → NH3 + HCYS + PYR | cell | - | - | -
AMINUSUC4 | GA6P → GA1P | cell | - | - | -
PPP7 | NADP + bDG6P ⇌ D6PGL + NADPH | cell | - | - | -
PPP5 | D6PGL → D6PGC | cell | - | - | -
PPP4 | D6PGC → 2KD6PG | cell | - | - | -
PPP3 | 2KD6PG → T3P1 + PYR | cell | - | - | -
PPP6 | NADP + D6PGC → RL5P + NADPH + CO2 | cell | - | - | -
PPP10 | RL5P ⇌ X5P | cell | - | - | -
PPP11 | RL5P ⇌ R5P | cell | - | - | -
PPP12 | R5P ⇌ R1P | cell | - | - | -
Purine1 | R5P + ATP ⇌ AMP + PRPP | cell | - | - | -
Purine21 | GN + PRPP → GMP + PPI | cell | - | - | -
Purine24 | PRPP + XAN → PPI + XMP | cell | - | - | -
HIS1 | PRPP + ATP ⇌ PRBATP + PPI | cell | - | - | -
HIS2 | PRBATP → PRBAMP + PPI | cell | - | - | -
HIS3 | PRBAMP → PRFP | cell | - | - | -
HIS4 | PRFP → PRLP | cell | - | - | -
Riboflavin5 | RL5P → FORT + DB4P | cell | - | - | -
Riboflavin6 | DB4P + A6RP → D8RL + PI | cell | - | - | -
Riboflavin7 | 2 D8RL → A6RP + RIBFLV | cell | - | - | -
Riboflavin8 | RIBFLV + ATP → ADP + FMN | cell | - | - | -
Riboflavin9 | ATP + FMN → FAD + PPI | cell | - | - | -
Riboflavin10 | FMN → RIBFLV + PI | cell | - | - | -
Glycolysis20 | G6P ⇌ G1P | cell | - | - | -
SUC4 | ATP + G1P → PPI + ADPGLC | cell | - | - | -
SUC5 | ADPGLC → ADP + GLYCOGEN | cell | - | - | -
SUC6 | GLYCOGEN + PI → G1P | cell | - | - | -
Streptomycin1 | G6P → I3P | cell | - | - | -
INOP1 | I3P → PPI + INSTOL | cell | - | - | -
Glycolysis6 | FDP → PI + F6P | cell | - | - | -
Glycolysis21 | bDGLC + ATP → bDG6P + ADP | cell | - | - | -
PPP1 | GLCNDL → GLCN | cell | - | - | -
PPP2 | ATP + GLCN → ADP + D6PGC | cell | - | - | -
PPP13 | GLUC + NADP ⇌ NADPH + 2kGLUC | cell | - | - | -
FRUMAN1 | FADH2 + SOB → FAD + SOT | cell | - | - | -
Transport12 | SOT → HEXT | cell | - | - | -
FRUMAN2 | MAN6P ⇌ MAN1P | cell | - | - | -
FRUMAN5 | S6P + NADP ⇌ NADPH + SB1P | cell | - | - | -
GLAC1 | LCTS → GLAC + GLC | cell | - | - | -
GLAC2 | RAF → MELI + FRU | cell | - | - | -
GLAC3 | ST → G6GG + FRU | cell | - | - | -
ASCB1 | g14l ⇌ guln | cell | - | - | -
SUC1 | SUC → GLC + LEVAN | cell | - | - | -
SUC2 | SUC → GLC + FRU | cell | - | - | -
SUC7 | SUC6P → G6P + FRU | cell | - | - | -
AMINUSUC8 | CTB → 2 NAGA | cell | - | - | -
GLX3 | FORGLU → FORT + GLU | cell | - | - | -
BUT2 | SUCCSAL + NAD → SUCC + NADH | cell | - | - | -
BUT3 | NADP + SUCCSAL → NADPH + SUCC | cell | - | - | -
BUT4 | BUTAL + NADH ⇌ NAD + 1BOH | cell | - | - | -
BUT5 | BUTAL + NADPH ⇌ NADP + 1BOH | cell | - | - | -
C5B3 | ITCN + ATP + COA ⇌ PI + ADP + ITCNCOA | cell | - | - | -
INOP3 | I4P → INSTOL + PPI | cell | - | - | -
INOP4 | IP → INSTOL + PPI | cell | - | - | -
INOP5 | IHKP → IPKP + PI | cell | - | - | -
Energymetabolism2 | PPI → 2 PI | cell | - | - | -
Energymetabolism3 | PPI + ATP ⇌ ADP + PPPI | cell | - | - | -
Energymetabolism5 | NADP + RFEDX ⇌ OFRDX + NADPH | cell | - | - | -
Energymetabolism9 | 0.5 O2 + NADH → NAD | cell | - | - | -
Respiration1 | NADPH + NAD ⇌ NADP + NADH | cell | - | - | -
Methane1 | METHANOL + H2O2 → FALD | cell | - | - | -
Methane3 | HMGT + NAD → FMGT + NADH | cell | - | - | -
Nitrogen1 | H2CO3 ⇌ CO2 | cell | - | - | -
Nitrogen4 | 8 RFEDX + 16 ATP + N2 → 16 PI + 8 OFRDX + 16 ADP + 2 NH3 | cell | - | - | -
Nitrogen6 | RCN → RCO2 + NH3 | cell | - | - | -
Glycerophospholipid14 | G3PC → CHO + GL3P | cell | - | - | -
Glycerophospholipid15 | G3PE → GL3P + ETHA | cell | - | - | -
Sphingolipid2 | bGALbGLCM → GLUCM + GLAC | cell | - | - | -
Purine25 | GN → XAN + NH3 | cell | - | - | -
Purine31 | AMP → PI + ADN | cell | - | - | -
Purine33 | ATP + AMP ⇌ 2 ADP | cell | - | - | -
Purine41 | ARIB → AMP + R5P | cell | - | - | -
Purine42 | ITP → IMP + PPI | cell | - | - | -
Purine43 | GTP → GMP + PPI | cell | - | - | -
Purine45 | pppGpp ⇌ ppGpp + PI | cell | - | - | -
Purine44 | ppGpp ⇌ GDP + PPI | cell | - | - | -
Purine50 | XTP → XMP + PPI | cell | - | - | -
Pyrimidine13 | ATP + CMP ⇌ CDP + ADP | cell | - | - | -
Pyrimidine25 | CMP ⇌ CYTD + PI | cell | - | - | -
Pyrimidine24 | CYTD → URI + NH3 | cell | - | - | -
Pyrimidine26 | DCMP ⇌ DC + PI | cell | - | - | -
Pyrimidine27 | DC → NH3 + DU | cell | - | - | -
Pyrimidine28 | DU + ATP → ADP + DUMP | cell | - | - | -
GLY10 | HSER + ATP → ADP + PHSER | cell | - | - | -
GLY9 | PHSER → PI + THR | cell | - | - | -
VAL1 | THR → NH3 + OBUT | cell | - | - | -
GLY11 | HSER + NAD ⇌ NADH + ASPSA | cell | - | - | -
GLY12 | HSER + NADP ⇌ ASPSA + NADPH | cell | - | - | -
GLY15 | NAD + DGLY ⇌ NADH + HPYR | cell | - | - | -
GLY16 | NADP + DGLY ⇌ NADPH + HPYR | cell | - | - | -
CYS7 | SAM ⇌ CO2 + DSAM | cell | - | - | -
CYS17 | CYST → TCYS + PYR + NH3 | cell | - | - | -
CYS21 | 3SLALA → ALA + SO2 | cell | - | - | -
VAL14 | R2MM → 2MM | cell | - | - | -
VAL13 | 2MM → E3MM | cell | - | - | -
VAL12 | NAD + E3MM → OBUT + CO2 + NADH | cell | - | - | -
LYS5 | NS26DP → SUCC + D26PIM | cell | - | - | -
LYS6 | D26PIM ⇌ MDAP | cell | - | - | -
LYS7 | MDAP → LYS + CO2 | cell | - | - | -
ARG13 | SUCCGLU5SAL + NAD → NADH + SUCCGLU | cell | - | - | -
ARG14 | PYRRHCAR + NADH → NAD + HPRO | cell | - | - | -
ARG15 | PYRRHCAR + NADPH → HPRO + NADP | cell | - | - | -
ARG17 | AGMAT → NH3 + NCPTRC | cell | - | - | -
ARG19 | NCPTRC → NH3 + PTRC + CO2 | cell | - | - | -
TYR1 | NAD + DHPEG ⇌ NADH + DHMA | cell | - | - | -
TRP1 | IDPYR → IDACAL + CO2 | cell | - | - | -
TRP2 | IDACTN → NH3 + IAC | cell | - | - | -
PHE5 | ATP + SME → SME5P + ADP | cell | - | - | -
Selenoamin1 | SLLCT → NH3 + PYR + SHCYS | cell | - | - | -
Selenoamin2 | ADSHCYS → ADN + SHCYS | cell | - | - | -
Selenoamin3 | SMET + ATP → ADSMET + PPI + PI | cell | - | - | -
Selenoamin4 | SMET → MTSEL + NH3 + OBUT | cell | - | - | -
Selenoamin6 | ATP + SELNT ⇌ PPI + ADSELNT | cell | - | - | -
Selenoamin7 | ATP + ADSELNT → ADP + 3PADSELNT | cell | - | - | -
Cyanoamin1 | APRCN → ALA + NH3 | cell | - | - | -
Cyanoamin2 | ACYABUT → NH3 + GLU | cell | - | - | -
Thiamine4 | AMPMPM + ATP → AHMPP + ADP | cell | - | - | -
Thiamine7 | THMPP → THMP + PI | cell | - | - | -
Riboflavin1 | GTP → PPI + FORT + D6RP5P | cell | - | - | -
Riboflavin2 | D6RP5P → A6RP5P + NH3 | cell | - | - | -
Riboflavin3 | A6RP5P + NADPH → A6RP5P2 + NADP | cell | - | - | -
Riboflavin4 | A6RP5P2 → A6RP + PI | cell | - | - | -
Vitamin3 | PYRDX + O2 ⇌ PL + H2O2 | cell | - | - | -
Vitamin1 | O2 + PL + NH3 ⇌ PDLA + H2O2 | cell | - | - | -
Nicotinate1 | ATP + NAD → NADP + ADP | cell | - | - | -
Nicotinate3 | ATP + NMN ⇌ NAD + PPI | cell | - | - | -
Nicotinate7 | ATP + NAD → NADP + ADP | cell | - | - | -
Nicotinate8 | NMN → PI + RNAM | cell | - | - | -
Pantothenate9 | COA → PAP + ACP | cell | - | - | -
Pantothenate13 | ATP + PNCYS → 4PPNCYS + ADP | cell | - | - | -
Pantothenate14 | PTT + ATP → 4PPNTE + ADP | cell | - | - | -
Folate10 | GTP → FAPNTP | cell | - | - | -
Folate11 | FAPNTP → DAPMNTP + FORT | cell | - | - | -
Folate12 | DAPMNTP → AHTD | cell | - | - | -
Folate1 | AHTD → DHP + 3 PI | cell | - | - | -
Folate2 | DHP → GLAL + AHHMP | cell | - | - | -
Folate3 | AHHMP + ATP → AHHMD + AMP | cell | - | - | -
Folate14 | AHTD → PYTHP + PPPI | cell | - | - | -
Folate13 | DATPTHOPAOPM → AHTD | cell | - | - | -
Porphyrin6 | PPIX → PTH | cell | - | - | -
Ubiquinone1 | 4HBZ + OPP → O4HBZ + PPI | cell | - | - | -
Ubiquinone2 | O4HBZ → CO2 + 2OPPP | cell | - | - | -
Ubiquinone3 | NADPH + O2 + 2OPPP → 2O6H + NADP | cell | - | - | -
Ubiquinone4 | 2O6H + SAM → 2OPMP + SAH | cell | - | - | -
Ubiquinone5 | NADPH + 2OPMP + O2 → NADP + 2OPMB | cell | - | - | -
Ubiquinone6 | 2OPMB + SAM → 2OPMMB + SAH | cell | - | - | -
Ubiquinone7 | O2 + 2OPMMB + NADPH → 2OMHMB + NADP | cell | - | - | -
Ubiquinone8 | 2OMHMB + SAM → QH2 + SAH | cell | - | - | -
Ubiquinone9 | PPPP + 4HB → H3PPBZ + PPI | cell | - | - | -
Ubiquinone10 | O2 + NADPH + PPPH → NADP + PP6HPH | cell | - | - | -
Ubiquinone11 | PP6HPH + SAM → PP6MPH + SAH | cell | - | - | -
Ubiquinone12 | O2 + PP6MPH → PP6M14BQ | cell | - | - | -
Ubiquinone13 | PP6M14BQ + SAM → PP3M6M14BQ + SAH | cell | - | - | -
Ubiquinone14 | O2 + PP3M6M14BQ + NADPH → NADP + PP3M5H6M14BQ | cell | - | - | -
Ubiquinone15 | PP3M5H6M14BQ + SAM → SAH + Q | cell | - | - | -
Ubiquinone16 | DMQ + SAM → MQ + SAH | cell | - | - | -
Ubiquinone17 | SAM + 2P14NQ → SAH + PQ | cell | - | - | -
Siderophore1 | ICHOR → DHDHBZ + PYR | cell | - | - | -
Terpenoid23 | IPP + HEPPP → OPPPI + PPI | cell | - | - | -
Xenobiotics1 | DCLCMBO → DCLOHE | cell | - | - | -
Xenobiotics2 | CMBO → 2MAC | cell | - | - | -
Xenobiotics3 | NPHP → NPH + PI | cell | - | - | -
Xenobiotics4 | CLPOL + NAD → CLAALD + NADH | cell | - | - | -
Xenobiotics5 | NADH + O2 + VAN → FALD + NAD + DHBZ | cell | - | - | -
Xenobiotics6 | SULLAC → HSO3 + 2MAC | cell | - | - | -
Xenobiotics7 | HC2H + ATP + RFD → ADP + PI + C2H4 + OFD | cell | - | - | -
Xenobiotics8 | EO + NAD + COA → ACCOA + NADH | cell | - | - | -
Xenobiotics9 | CLCMBO → CLMAC | cell | - | - | -
Xenobiotics10 | PAMN → ACAC | cell | - | - | -
Xenobiotics11 | BZNIT → NH3 + BZ | cell | - | - | -
Xenobiotics12 | ODHFAC → OAP | cell | - | - | -
Xenobiotics13 | HMNAPTH + NAD → NAPTHAH + NADH | cell | - | - | -
Xenobiotics14 | NAPTHM + NAD → NAPTHAH + NADH | cell | - | - | -
Xenobiotics15 | FMUCLAC → 2MAC + HFA | cell | - | - | -
Transport3 | ATP ⇌ PI + SLF + ADP | cell | - | - | -
Sulfur1 | ATP + SLF → APS + PPI | cell | - | - | -
Sulfur2 | ATP + APS ⇌ PAPS + ADP | cell | - | - | -
Transport4 | ATP ⇌ 2 PI + ADP | cell | - | - | -
Transport10 | ATP → PI + ADP | cell | - | - | -
Transport19 | → | several | - | - | -
Transport21 | → R5P + NAM | cell | - | - | -
ALA1 | ASP + O2 → OA + NH3 + H2O2 | cell | - | - | -
ALA3 | ASP → ALA + CO2 | cell | - | - | -
ALA4 | ASP + NH3 + ATP → AMP + ASN + PPI | cell | - | - | -
Cyanoamin5 | ASN → ASP + NH3 | cell | - | - | -
ALA5 | ASP → DASP | cell | - | - | -
GLY14 | ATP + ASP → BASP + ADP | cell | - | - | -
GLY13 | NADPH + BASP → PI + NADP + ASPSA | cell | - | - | -
Nicotinate10 | O2 + ASP → H2O2 + ISUCC | cell | - | - | -
Pantothenate5 | ASP → CO2 + bALA | cell | - | - | -